SRR9275181.asm1 (Gibbons-Lab/2021_microbiome_course_data): Murein Recycling
Organism: an organism or community that the file does not name
30 reactions and 15 genes.
The model file names no subsystems; reactions are grouped by the subsystem or pathway that their identifiers have in BiGG, VMH, KEGG or MetaCyc, so a group may be only a fragment of its pathway.

1. D-alanine-D-alanine dipeptidase (ALAALAD), EC 3.4.13.22
   D-Alanyl-D-alanine + H2O → 2 D-Alanine  (cytosol)
   Genes: k141_1355_50
   Rhea 20661, 20662; KEGG R07651; MetaNetX MNXR95675

2. D alanine D alanine dipeptidase (ALAALAD_1), EC 3.4.13.22
   D-Alanyl-D-alanine + H2O → 2 D-Alanine  (periplasm)
   Genes: k141_376_90
   Rhea 20661, 20662; KEGG R07651; MetaNetX MNXR95675

3. L-alanyl-gamma-glutamate epimerase (ALAGLUE), EC 5.1.1.20
   L-alanine-D-glutamate ⇌ L-alanine-L-glutamate  (cytosol)
   Rhea 28394, 28395; KEGG R10938; MetaNetX MNXR95690

4. L-alanyl-gamma-L-glutamate peptidase (LALGP), EC 3.4.13.18
   L-alanine-L-glutamate + H2O → L-Alanine + L-Glutamate  (cytosol)
   Genes: k141_1444_193
   Rhea 29335, 29336; MetaNetX MNXR101011

5. Murein D,D-endopeptidase (murein5px4p) (periplasm) (MDDEP3pp)
   H2O + Two disacharide linked murein units, pentapeptide crosslinked tetrapeptide (A2pm->D-ala) (middle of chain) → Two linked disacharide pentapeptide and tetrapeptide murein units (uncrosslinked, middle of chain)  (periplasm)
   Genes: k141_1030_80 or k141_1444_213
   MetaNetX MNXR101436

6. Murein D,D-endopeptidase (murein4px4px4p) (periplasm) (MDDEP4pp)
   H2O + Three disacharide linked murein units (tetrapeptide crosslinked tetrapeptide (A2pm->D-ala) & tetrapeptide corsslinked tetrapeptide (A2pm->D-ala)) (middle of chain) → Three disacharide linked murein units (tetrapeptide crosslinked tetrapeptide (A2pm->D-ala), one uncrosslinked tetrapaptide) (middle of chain)  (periplasm)
   Genes: k141_1030_80 or k141_1444_213
   MetaNetX MNXR143211

7. Murein lytic transglycosylase (murein4px4p4p) (periplasm) (MLTGY4pp)
   Three disacharide linked murein units (tetrapeptide crosslinked tetrapeptide (A2pm->D-ala), one uncrosslinked tetrapaptide) (middle of chain) → N-Acetyl-D-glucosamine(anhydrous)N-Acetylmuramyl-tetrapeptide + Two disacharide linked murein units, tetrapeptide corsslinked tetrapeptide (A2pm->D-ala) (middle of chain)  (periplasm)
   Genes: k141_1401_291 or k141_1444_210 or k141_377_254
   MetaNetX MNXR143248

8. N-Acetyl-D-glucosamine(anhydrous)N-Acetylmuramyl-tetrapeptide amidase (periplasm) (AGM4PApp)
   N-Acetyl-D-glucosamine(anhydrous)N-Acetylmuramyl-tetrapeptide + H2O → L-alanine-D-glutamate-meso-2,6-diaminoheptanedioate-D-alanine + N-Acetyl-D-glucosamine(anhydrous)N-Acetylmuramic acid  (periplasm)
   Genes: k141_1401_35
   MetaNetX MNXR95546

9. Tetrapeptide L,D-carboxypeptidase (periplasm) (4PCPpp)
   L-alanine-D-glutamate-meso-2,6-diaminoheptanedioate-D-alanine + H2O → L-alanine-D-glutamate-meso-2,6-diaminoheptanedioate + D-Alanine  (periplasm)
   Genes: k141_1030_80
   MetaNetX MNXR95049

10. N-Acetyl-D-glucosamine(anhydrous)N-Acetylmuramyl-tetrapeptide L,D-carboxypeptidase (periplasmic) (AGM4PCPpp)
   N-Acetyl-D-glucosamine(anhydrous)N-Acetylmuramyl-tetrapeptide + H2O → D-Alanine + N-Acetyl-D-glucosamine(anhydrous)N-Acetylmuramyl-tripeptide  (periplasm)
   Genes: k141_1030_80
   MetaNetX MNXR95547

11. N-Acetyl-D-glucosamine(anhydrous)N-Acetylmuramyl-tripeptide amidase (periplasm) (AGM3PApp)
   N-Acetyl-D-glucosamine(anhydrous)N-Acetylmuramyl-tripeptide + H2O → L-alanine-D-glutamate-meso-2,6-diaminoheptanedioate + N-Acetyl-D-glucosamine(anhydrous)N-Acetylmuramic acid  (periplasm)
   Genes: k141_1401_35
   MetaNetX MNXR95543

12. GlcNAc-anhMurNAc tripeptide transport in via proton symport (periplasm) (AGM3Pt2pp)
   N-Acetyl-D-glucosamine(anhydrous)N-Acetylmuramyl-tripeptide [periplasm] + H+ [periplasm] → N-Acetyl-D-glucosamine(anhydrous)N-Acetylmuramyl-tripeptide [cytosol] + H+ [cytosol]
   MetaNetX MNXR95545

13. N-Acetyl-D-glucosamine(anhydrous)N-Acetylmuramyl-tripeptide amidase (AGM3PA)
   N-Acetyl-D-glucosamine(anhydrous)N-Acetylmuramyl-tripeptide + H2O → L-alanine-D-glutamate-meso-2,6-diaminoheptanedioate + N-Acetyl-D-glucosamine(anhydrous)N-Acetylmuramic acid  (cytosol)
   Genes: k141_1401_35
   MetaNetX MNXR95543

14. UDP-N-acetylmuramate:L-alanyl-gamma-D-glutamyl-meso-diaminopimelate ligase (UM3PL)
   L-alanine-D-glutamate-meso-2,6-diaminoheptanedioate + ATP + UDP-N-acetylmuramate → ADP + H+ + Phosphate + UDP-N-acetylmuramoyl-L-alanyl-D-gamma-glutamyl-meso-2,6-diaminopimelate  (cytosol)
   Genes: k141_1355_191
   MetaNetX MNXR143440

15. N-Acetyl-D-glucosamine(anhydrous)N-Acetylmuramyl beta -1,4-N-acetylglucosaminidase (AGMH)
   N-Acetyl-D-glucosamine(anhydrous)N-Acetylmuramic acid + H2O → N-Acetyl-D-glucosamine + 1,6-anhydrous-N-Acetylmuramate  (cytosol)
   Genes: k141_128_115
   MetaNetX MNXR95550

16. N-acetylglucosamine kinase (ACGAMK), EC 2.7.1.59
   N-Acetyl-D-glucosamine + ATP → N-Acetyl-D-glucosamine 6-phosphate + ADP + H+  (cytosol)
   Genes: k141_1401_132
   Rhea 17417, 17418; KEGG R01201; MetaNetX MNXR95249

17. 1,6-anhydrous-N-Acetylmuramate kinase (ANHMK)
   1,6-anhydrous-N-Acetylmuramate + ATP + H2O → N-acetylmuramate 6-phosphate + ADP + H+  (cytosol)
   Genes: k141_1401_71
   MetaNetX MNXR95840

18. N-Acetyl-D-glucosamine(anhydrous)N-Acetylmuramyl-tripeptide beta -1,4-N-acetylglucosaminidase (AGM3PH)
   N-Acetyl-D-glucosamine(anhydrous)N-Acetylmuramyl-tripeptide + H2O → N-Acetyl-D-glucosamine + 1,6-anhydrous-N-Acetylmuramyl-tripeptide  (cytosol)
   Genes: k141_128_115
   MetaNetX MNXR95544

19. Anhydrous-N-Acetylmuramyl-tripeptide amidase (AM3PA)
   1,6-anhydrous-N-Acetylmuramyl-tripeptide + H2O → L-alanine-D-glutamate-meso-2,6-diaminoheptanedioate + 1,6-anhydrous-N-Acetylmuramate  (cytosol)
   Genes: k141_1401_35
   MetaNetX MNXR95792

20. GlcNAc-anhMurNAc tetrapeptide transport in via proton symport (periplasm) (AGM4Pt2pp)
   N-Acetyl-D-glucosamine(anhydrous)N-Acetylmuramyl-tetrapeptide [periplasm] + H+ [periplasm] → N-Acetyl-D-glucosamine(anhydrous)N-Acetylmuramyl-tetrapeptide [cytosol] + H+ [cytosol]
   MetaNetX MNXR95549

21. N-Acetyl-D-glucosamine(anhydrous)N-Acetylmuramyl-tetrapeptide amidase (AGM4PA)
   N-Acetyl-D-glucosamine(anhydrous)N-Acetylmuramyl-tetrapeptide + H2O → L-alanine-D-glutamate-meso-2,6-diaminoheptanedioate-D-alanine + N-Acetyl-D-glucosamine(anhydrous)N-Acetylmuramic acid  (cytosol)
   Genes: k141_1401_35
   MetaNetX MNXR95546

22. UDP-N-acetylmuramate:L-alanyl-gamma-D-glutamyl-meso-diaminopimelate-D-alanine ligase (UM4PL)
   L-alanine-D-glutamate-meso-2,6-diaminoheptanedioate-D-alanine + ATP + UDP-N-acetylmuramate → ADP + H+ + Phosphate + UDP-N-acetylmuramoyl-L-alanyl-D-gamma-glutamyl-meso-2,6-diaminopimelate-D-alanine  (cytosol)
   Genes: k141_1355_191
   MetaNetX MNXR143441

23. UDP-N-acetylmuramoyl-L-alanyl-D-gamma-glutamyl-meso-2,6-diaminopimelate-D-alanine L,D-carboxypeptidase (UM4PCP)
   H2O + UDP-N-acetylmuramoyl-L-alanyl-D-gamma-glutamyl-meso-2,6-diaminopimelate-D-alanine → D-Alanine + UDP-N-acetylmuramoyl-L-alanyl-D-gamma-glutamyl-meso-2,6-diaminopimelate  (cytosol)
   MetaNetX MNXR105116

24. N-Acetyl-D-glucosamine(anhydrous)N-Acetylmuramyl-tetrapeptide beta -1,4-N-acetylglucosaminidase (AGM4PH)
   N-Acetyl-D-glucosamine(anhydrous)N-Acetylmuramyl-tetrapeptide + H2O → N-Acetyl-D-glucosamine + 1,6-anhydrous-N-Acetylmuramyl-tetrapeptide  (cytosol)
   Genes: k141_128_115
   MetaNetX MNXR95548

25. Anhydrous-N-Acetylmuramyl-tetrapeptide amidase (AM4PA)
   1,6-anhydrous-N-Acetylmuramyl-tetrapeptide + H2O → L-alanine-D-glutamate-meso-2,6-diaminoheptanedioate-D-alanine + 1,6-anhydrous-N-Acetylmuramate  (cytosol)
   Genes: k141_1401_35
   MetaNetX MNXR95793

26. Murein D,D-endopeptidase (murein4px4p) (periplasm) (MDDEP1pp)
   H2O + Two disacharide linked murein units, tetrapeptide corsslinked tetrapeptide (A2pm->D-ala) (middle of chain) → Two linked disacharide tetrapeptide murein units (uncrosslinked, middle of chain)  (periplasm)
   Genes: k141_1030_80 or k141_1444_213
   MetaNetX MNXR143210

27. Murein lytic transglycosylase (murein4p4p) (periplasm) (MLTGY1pp)
   Two linked disacharide tetrapeptide murein units (uncrosslinked, middle of chain) → 2 N-Acetyl-D-glucosamine(anhydrous)N-Acetylmuramyl-tetrapeptide  (periplasm)
   Genes: k141_1401_291 or k141_1444_210 or k141_377_254
   MetaNetX MNXR143245

28. Murein L,D-endopeptidase (murein5px3p) (periplasm) (MLDEP2pp)
   H2O + Two disacharide linked murein units, pentapeptide corsslinked tripeptide (A2pm->A2pm) (middle of chain) → Two linked disacharide pentapeptide and tripeptide murein units (uncrosslinked, middle of chain)  (periplasm)
   Genes: k141_127_1 or k141_1444_213 or k141_1444_372
   MetaNetX MNXR143243

29. Murein lytic transglycosylase (murein4p3p) (periplasm) (MLTGY2pp)
   Two linked disacharide tetrapeptide and tripeptide murein units (uncrosslinked, middle of chain) → N-Acetyl-D-glucosamine(anhydrous)N-Acetylmuramyl-tripeptide + N-Acetyl-D-glucosamine(anhydrous)N-Acetylmuramyl-tetrapeptide  (periplasm)
   Genes: k141_1401_291 or k141_1444_210 or k141_377_254
   MetaNetX MNXR143246

30. Murein lytic transglycosylase (murein3p3p) (periplasm) (MLTGY3pp)
   Two linked disacharide tripeptide murein units (uncrosslinked, middle of chain) → 2 N-Acetyl-D-glucosamine(anhydrous)N-Acetylmuramyl-tripeptide  (periplasm)
   Genes: k141_1401_291 or k141_1444_210 or k141_377_254
   MetaNetX MNXR143247

Genes: k141_1030_80, k141_1401_132, k141_1401_35, k141_128_115, k141_1355_50, k141_376_90, k141_1401_71, k141_1444_193, k141_1444_213, k141_127_1, k141_1444_372, k141_1401_291, k141_1444_210, k141_377_254, k141_1355_191